One subsystem of SRR9220233.asm1 (Gibbons-Lab/2021_microbiome_course_data), a genome-scale metabolic model of an organism or community that the file does not name: 10 reactions and 1 gene.
The model file names no subsystems; reactions are grouped by the subsystem or pathway that their identifiers have in BiGG, VMH, KEGG or MetaCyc, so a group may be only a fragment of its pathway.

- H+ + 2 NADPH + 2 4 6 Trinitrotoluene => 4 Hydroxylamino 2 6 dinitrotoluene + H2O + 2 NADP+ in the cytosol. TNT nitroreductase 4 Hydroxylamino 2 6 dinitrotoluene, encoded by k141_18_48.
- 4 Hydroxylamino 2 6 dinitrotoluene + 2 4 6 trinitrotoluene Meisenheimer dihydride complex => N N bis 3 5 dinitrotolyl amine + H2O + Nitrite in the cytosol. 2 4 6 dinitrotoluene meisenheimer dihydrideTNT derived hydroxylamines condensation, spontaneous (no gene).
- N N bis 3 5 dinitrotolyl amine [cytosol] + H+ [periplasm] => N N bis 3 5 dinitrotolyl amine [extracellular space] + H+ [cytosol]. N N bis 3 5 dinitrotolyl  amine extrusion pump, no gene assigned.
- H+ + 2 NADH + 2 4 6 Trinitrotoluene => 4 Hydroxylamino 2 6 dinitrotoluene + H2O + 2 NAD+ in the cytosol. TNT nitroreductase 4 Hydroxylamino 2 6 dinitrotoluene, encoded by k141_18_48.
- H+ + 2 NADPH + 2 4 6 Trinitrotoluene => 2 Hydroxylamino 4 6 dinitrotoluene + H2O + 2 NADP+ in the cytosol. TNT nitroreductase 2 Hydroxylamino 4 6 dinitrotoluene, encoded by k141_18_48.
- 2 Hydroxylamino 4 6 dinitrotoluene + 2 4 6 trinitrotoluene Meisenheimer dihydride complex => N 2 methyl 3 5 dinitrophenyl 4 methyl 3 5 dinitroaniline + H2O + Nitrite in the cytosol. 2 4 6 dinitrotoluene meisenheimer dihydrideTNT derived hydroxylamines condensation, spontaneous (no gene).
- N 2 methyl 3 5 dinitrophenyl 4 methyl 3 5 dinitroaniline [cytosol] + H+ [periplasm] => N 2 methyl 3 5 dinitrophenyl 4 methyl 3 5 dinitroaniline [extracellular space] + H+ [cytosol]. N  2 methyl 3 5 dinitrophenyl  4 methyl 3 5 dinitroaniline extrusion pump, no gene assigned.
- H+ + 2 NADH + 2 4 6 Trinitrotoluene => 2 Hydroxylamino 4 6 dinitrotoluene + H2O + 2 NAD+ in the cytosol. TNT nitroreductase 2 Hydroxylamino 4 6 dinitrotoluene, encoded by k141_18_48.
- H+ + NADPH + 2 2 4 6 Trinitrotoluene => NADP+ + 2 2 4 6 Trinitrotoluene Meisenheimer monohydride complex in the cytosol. TNT nitroreductase Meisenheimer monohydride complex forming, encoded by k141_18_48.
- H+ + NADPH + 2 2 4 6 Trinitrotoluene Meisenheimer monohydride complex => NADP+ + 2 2 4 6 trinitrotoluene Meisenheimer dihydride complex in the cytosol. TNT nitroreductase Meisenheimer dihydride complex forming, encoded by k141_18_48.

Subsystem: Xenobiotic tolerance